Roseibacterium-elongatum (paromita98/RECONSTRUCTION-OF-GENOME-SCALE-METABOLIC-MODEL): L-leucine degradation IV (Stickland reaction)
Organism: Roseicyclus elongatus
3 reactions and 1 gene.

reaction | equation | compartment | EC | gene rule | PMID
L-Leucine:2-oxoglutarate aminotransferase | 2-Oxoglutarate + L-Leucine <=> L-Glutamate + 4MOP | cytosol | 2.6.1.42 | NZ_CP004372_1_1203467_1204297 | -
L-Valine:2-oxoglutarate aminotransferase | 2-Oxoglutarate + L-Valine <=> L-Glutamate + 3-Methyl-2-oxobutanoate | cytosol | 2.6.1.42 | NZ_CP004372_1_1203467_1204297 | -
L-Isoleucine:2-oxoglutarate aminotransferase | 2-Oxoglutarate + L-Isoleucine <=> L-Glutamate + 3MOP | cytosol | 2.6.1.42 | NZ_CP004372_1_1203467_1204297 | -